Transport, Inner Membrane in an organism or community that the file does not name
Subsystem of A_shahii (behzadk/ParaGEM), a genome-scale metabolic model of an organism or community that the file does not name. It holds 79 reactions and 19 genes.
The model file names no subsystems; reactions are grouped by the subsystem or pathway that their identifiers have in BiGG, VMH, KEGG or MetaCyc, so a group may be only a fragment of its pathway.

reaction | equation | compartment | EC | gene rule | PMID
2-Acyl-sn-glycero-3-phosphatidate (n-C12:0) transporter via facilitated diffusion (periplasm) | 2-dodecanoyl-sn-glycerol 3-phosphate [periplasm] => 2-dodecanoyl-sn-glycerol 3-phosphate [cytosol] | several | - | - | -
2-Acyl-sn-glycero-3-phosphatidate (n-C14:0) transporter via facilitated diffusion (periplasm) | 2-tetradecanoyl-sn-glycerol 3-phosphate [periplasm] => 2-tetradecanoyl-sn-glycerol 3-phosphate [cytosol] | several | - | - | -
2-Acyl-sn-glycero-3-phosphatidate (n-C18:0) transporter via facilitated diffusion (periplasm) | 2-octadecanoyl-sn-glycerol 3-phosphate [periplasm] => 2-octadecanoyl-sn-glycerol 3-phosphate [cytosol] | several | - | - | -
2-Acyl-sn-glycero-3-phosphatidate (n-C18:1) transporter via facilitated diffusion (periplasm) | 2-octadec-11-enoyl-sn-glycerol 3-phosphate [periplasm] => 2-octadec-11-enoyl-sn-glycerol 3-phosphate [cytosol] | several | - | - | -
2-Acyl-sn-glycero-3-phosphoethanolamine (n-C12:0) transporter via facilitated diffusion (periplasm) | 2-Acyl-sn-glycero-3-phosphoethanolamine (n-C12:0) [periplasm] => 2-Acyl-sn-glycero-3-phosphoethanolamine (n-C12:0) [cytosol] | several | - | - | -
2-Acyl-sn-glycero-3-phosphoethanolamine (n-C14:0) transporter via facilitated diffusion (periplasm) | 2-Acyl-sn-glycero-3-phosphoethanolamine (n-C14:0) [periplasm] => 2-Acyl-sn-glycero-3-phosphoethanolamine (n-C14:0) [cytosol] | several | - | - | -
2-Acyl-sn-glycero-3-phosphoethanolamine (n-C14:1) transporter via facilitated diffusion (periplasm) | 2-Acyl-sn-glycero-3-phosphoethanolamine (n-C14:1) [periplasm] => 2-Acyl-sn-glycero-3-phosphoethanolamine (n-C14:1) [cytosol] | several | - | - | -
2-Acyl-sn-glycero-3-phosphoethanolamine (n-C18:0) transporter via facilitated diffusion (periplasm) | 2-Acyl-sn-glycero-3-phosphoethanolamine (n-C18:0) [periplasm] => 2-Acyl-sn-glycero-3-phosphoethanolamine (n-C18:0) [cytosol] | several | - | - | -
2-Acyl-sn-glycero-3-phosphoethanolamine (n-C18:1) transporter via facilitated diffusion (periplasm) | 2-Acyl-sn-glycero-3-phosphoethanolamine (n-C18:1) [periplasm] => 2-Acyl-sn-glycero-3-phosphoethanolamine (n-C18:1) [cytosol] | several | - | - | -
2-Acyl-sn-glycero-3-phosphoglycerol (n-C12:0) transporter via facilitated diffusion (periplasm) | 2-Acyl-sn-glycero-3-phosphoglycerol (n-C12:0) [periplasm] => 2-Acyl-sn-glycero-3-phosphoglycerol (n-C12:0) [cytosol] | several | - | - | -
2-Acyl-sn-glycero-3-phosphoglycerol (n-C14:0) transporter via facilitated diffusion (periplasm) | 2-Acyl-sn-glycero-3-phosphoglycerol (n-C14:0) [periplasm] => 2-Acyl-sn-glycero-3-phosphoglycerol (n-C14:0) [cytosol] | several | - | - | -
2-Acyl-sn-glycero-3-phosphoglycerol (n-C14:1) transporter via facilitated diffusion (periplasm) | 2-Acyl-sn-glycero-3-phosphoglycerol (n-C14:1) [periplasm] => 2-Acyl-sn-glycero-3-phosphoglycerol (n-C14:1) [cytosol] | several | - | - | -
2-Acyl-sn-glycero-3-phosphoglycerol (n-C16:0) transporter via facilitated diffusion (periplasm) | 2-Acyl-sn-glycero-3-phosphoglycerol (n-C16:0) [periplasm] => 2-Acyl-sn-glycero-3-phosphoglycerol (n-C16:0) [cytosol] | several | - | - | -
2-Acyl-sn-glycero-3-phosphoglycerol (n-C16:1) transporter via facilitated diffusion (periplasm) | 2-Acyl-sn-glycero-3-phosphoglycerol (n-C16:1) [periplasm] => 2-Acyl-sn-glycero-3-phosphoglycerol (n-C16:1) [cytosol] | several | - | - | -
2-Acyl-sn-glycero-3-phosphoglycerol (n-C18:0) transporter via facilitated diffusion (periplasm) | 2-Acyl-sn-glycero-3-phosphoglycerol (n-C18:0) [periplasm] => 2-Acyl-sn-glycero-3-phosphoglycerol (n-C18:0) [cytosol] | several | - | - | -
2-Acyl-sn-glycero-3-phosphoglycerol (n-C18:1) transporter via facilitated diffusion (periplasm) | 2-Acyl-sn-glycero-3-phosphoglycerol (n-C18:1) [periplasm] => 2-Acyl-sn-glycero-3-phosphoglycerol (n-C18:1) [cytosol] | several | - | - | -
4 hydroxyphenylacetate transport in via proton symport periplasm | H+ [periplasm] + 4-Hydroxyphenylacetate [periplasm] => H+ [cytosol] + 4-Hydroxyphenylacetate [cytosol] | several | - | CBK64700_1 | -
Adenosine transport in via proton symport (periplasm) | Adenosine [periplasm] + H+ [periplasm] <=> Adenosine [cytosol] + H+ [cytosol] | several | - | CBK64811_1 | -
D-alanyl-D-alanine (DalaDala) transport via ABC system (periplasm) | ATP [cytosol] + H2O [cytosol] + D-Alanyl-D-alanine [periplasm] => ADP [cytosol] + D-Alanyl-D-alanine [cytosol] + H+ [cytosol] + Phosphate [cytosol] | several | - | - | -
L-arabinose transport via proton antiport (periplasm) | L-Arabinose [cytosol] + H+ [periplasm] => H+ [cytosol] + L-Arabinose [periplasm] | several | - | CBK64691_1 | -
L-asparagine reversible transport via proton symport (periplasm) | L-Asparagine [periplasm] + H+ [periplasm] <=> L-Asparagine [cytosol] + H+ [cytosol] | several | - | - | -
Aspartate transport via proton symport (2 H) (periplasm) | L-Aspartate [periplasm] + 2 H+ [periplasm] => L-Aspartate [cytosol] + 2 H+ [cytosol] | several | - | - | -
L-Cysteinylglycine (Cys-Gly) transport via ABC system (periplasm) | ATP [cytosol] + H2O [cytosol] + Cys-Gly [periplasm] => ADP [cytosol] + Cys-Gly [cytosol] + H+ [cytosol] + Phosphate [cytosol] | several | - | - | -
Cytidine transport in via proton symport (periplasm) | Cytidine [periplasm] + H+ [periplasm] <=> Cytidine [cytosol] + H+ [cytosol] | several | - | CBK64811_1 | -
Deoxyadenosine transport in via proton symport (periplasm) | Deoxyadenosine [periplasm] + H+ [periplasm] => Deoxyadenosine [cytosol] + H+ [cytosol] | several | - | CBK64811_1 | -
D-alanine transport in via proton symport (periplasm) | D-Alanine [periplasm] + H+ [periplasm] => D-Alanine [cytosol] + H+ [cytosol] | several | - | - | -
D-arabinose transport via proton antiport (periplasm) | H+ [periplasm] + D Arabinose [cytosol] => H+ [cytosol] + D Arabinose [periplasm] | several | - | CBK63546_1 or CBK64691_1 | -
Deoxycytidine transport in via proton symport (periplasm) | Deoxycytidine [periplasm] + H+ [periplasm] => Deoxycytidine [cytosol] + H+ [cytosol] | several | - | CBK64811_1 | -
Deoxyguanosine transport in via proton symport (periplasm) | Deoxyguanosine [periplasm] + H+ [periplasm] => Deoxyguanosine [cytosol] + H+ [cytosol] | several | - | CBK64811_1 | -
Deoxyinosine transport in via proton symport (periplasm) | Deoxyinosine [periplasm] + H+ [periplasm] => Deoxyinosine [cytosol] + H+ [cytosol] | several | - | CBK64811_1 | -
Deoxyuridine transport in via proton symport (periplasm) | Deoxyuridine [periplasm] + H+ [periplasm] => Deoxyuridine [cytosol] + H+ [cytosol] | several | - | CBK64811_1 | -
Enterochelin transport2 via ABC system periplasm | ATP [cytosol] + Enterochelin [cytosol] + H2O [cytosol] => ADP [cytosol] + H+ [cytosol] + Phosphate [cytosol] + Enterochelin [periplasm] | several | - | CBK63056_1 | -
D-glucuronate transport via proton symport, reversible (periplasm) | D-Glucuronate [periplasm] + H+ [periplasm] <=> D-Glucuronate [cytosol] + H+ [cytosol] | several | - | CBK62966_1 or CBK63087_1 | -
4-aminobutyrate/glutamate antiport (periplasm) | 4-Aminobutanoate [cytosol] + L-Glutamate [periplasm] <=> L-Glutamate [cytosol] + 4-Aminobutanoate [periplasm] | several | - | CBK64629_1 | -
Glycerol-3-phosphate : phosphate antiporter (periplasm) | Phosphate [cytosol] + Glycerol 3-phosphate [periplasm] => Glycerol 3-phosphate [cytosol] + Phosphate [periplasm] | several | - | CBK64322_1 | -
Guanosine transport in via proton symport (periplasm) | Guanosine [periplasm] + H+ [periplasm] => Guanosine [cytosol] + H+ [cytosol] | several | - | CBK64811_1 | -
H2O transport via diffusion (periplasm) | H2O [periplasm] <=> H2O [cytosol] | several | - | none (spontaneous) | -
H2s transport (periplasm) | Hydrogen sulfide [cytosol] => Hydrogen sulfide [periplasm] | several | - | none (spontaneous) | -
Hexanoate transport via proton symport, reversible (periplasm) | H+ [periplasm] + Hexanoate (n-C6:0) [periplasm] <=> H+ [cytosol] + Hexanoate (n-C6:0) [cytosol] | several | - | - | -
ICITt kt | H+ [periplasm] + Isocitrate [periplasm] <=> H+ [cytosol] + Isocitrate [cytosol] | several | - | - | -
Indole transport via proton symport, irreversible (periplasm) | H+ [cytosol] + Indole [cytosol] => H+ [periplasm] + Indole [periplasm] | several | - | CBK63134_1 or CBK63255_1 or (CBK63255_1 and CBK63256_1) | -
Na+/myo-inositol symporter (periplasm) | Myo-Inositol [periplasm] + Sodium [periplasm] => Myo-Inositol [cytosol] + Sodium [cytosol] | several | - | CBK62769_1 | -
Inosine transport in via proton symport (periplasm) | H+ [periplasm] + Inosine [periplasm] <=> H+ [cytosol] + Inosine [cytosol] | several | - | CBK64811_1 | -
KDO(2)-lipid IV A transport via ABC system (periplasm) | ATP [cytosol] + H2O [cytosol] + KDO(2)-lipid IV(A) [cytosol] => ADP [cytosol] + H+ [cytosol] + Phosphate [cytosol] + KDO(2)-lipid IV(A) [periplasm] | several | - | CBK63456_1 or CBK65080_1 | -
L-alanyl-L-glutamate transport in via proton symport (periplasm) | L-alanine-L-glutamate [periplasm] + H+ [periplasm] => L-alanine-L-glutamate [cytosol] + H+ [cytosol] | several | - | - | -
Lactose transport via proton aniport (periplasm) | Lactose [cytosol] + H+ [periplasm] => H+ [cytosol] + Lactose [periplasm] | several | - | CBK64691_1 | -
L-methionine S-oxide transport via ABC system (periplasm) | ATP [cytosol] + H2O [cytosol] + L-Methionine Sulfoxide [periplasm] => ADP [cytosol] + H+ [cytosol] + L-Methionine Sulfoxide [cytosol] + Phosphate [cytosol] | several | - | - | -
L-methionine R-oxide transport via ABC system (periplasm) | ATP [cytosol] + H2O [cytosol] + L-methionine-R-sulfoxide [periplasm] => ADP [cytosol] + H+ [cytosol] + L-methionine-R-sulfoxide [cytosol] + Phosphate [cytosol] | several | - | - | -
Phosphatidate transport via ABC system (n-C12:0, periplasm) | ATP [cytosol] + H2O [cytosol] + 1,2-didodecanoyl-sn-glycerol 3-phosphate [cytosol] => ADP [cytosol] + H+ [cytosol] + Phosphate [cytosol] + 1,2-didodecanoyl-sn-glycerol 3-phosphate [periplasm] | several | - | CBK63456_1 or CBK65080_1 | -
Phosphatidate transport via ABC system (n-C14:0, periplasm) | ATP [cytosol] + H2O [cytosol] + 1,2-ditetradecanoyl-sn-glycerol 3-phosphate [cytosol] => ADP [cytosol] + H+ [cytosol] + Phosphate [cytosol] + 1,2-ditetradecanoyl-sn-glycerol 3-phosphate [periplasm] | several | - | CBK63456_1 or CBK65080_1 | -
Phosphatidate transport via ABC system (n-C16:0, periplasm) | ATP [cytosol] + H2O [cytosol] + 1,2-dihexadecanoyl-sn-glycerol 3-phosphate [cytosol] => ADP [cytosol] + H+ [cytosol] + Phosphate [cytosol] + 1,2-dihexadecanoyl-sn-glycerol 3-phosphate [periplasm] | several | - | CBK63456_1 or CBK65080_1 | -
Phosphatidate transport via ABC system (n-C18:0, periplasm) | ATP [cytosol] + H2O [cytosol] + 1,2-dioctadecanoyl-sn-glycerol 3-phosphate [cytosol] => ADP [cytosol] + H+ [cytosol] + Phosphate [cytosol] + 1,2-dioctadecanoyl-sn-glycerol 3-phosphate [periplasm] | several | - | CBK63456_1 or CBK65080_1 | -
Phosphatidate transport via ABC system (n-C18:1, periplasm) | ATP [cytosol] + H2O [cytosol] + 1,2-dioctadec-11-enoyl-sn-glycerol 3-phosphate [cytosol] => ADP [cytosol] + H+ [cytosol] + Phosphate [cytosol] + 1,2-dioctadec-11-enoyl-sn-glycerol 3-phosphate [periplasm] | several | - | CBK63456_1 or CBK65080_1 | -
Phosphatidylethanolamine transport via ABC system (n-C12:0, periplasm) | ATP [cytosol] + H2O [cytosol] + Phosphatidylethanolamine (didodecanoyl, n-C12:0) [cytosol] => ADP [cytosol] + H+ [cytosol] + Phosphate [cytosol] + Phosphatidylethanolamine (didodecanoyl, n-C12:0) [periplasm] | several | - | CBK63056_1 or CBK63456_1 or CBK65080_1 | -
Phosphatidylethanolamine transport via ABC system (n-C14:0, periplasm) | ATP [cytosol] + H2O [cytosol] + Phosphatidylethanolamine (ditetradecanoyl, n-C14:0) [cytosol] => ADP [cytosol] + H+ [cytosol] + Phosphate [cytosol] + Phosphatidylethanolamine (ditetradecanoyl, n-C14:0) [periplasm] | several | - | CBK63456_1 or CBK65080_1 | -
Phosphatidylethanolamine transport via ABC system (n-C14:1, periplasm) | ATP [cytosol] + H2O [cytosol] + Phosphatidylethanolamine (ditetradec-7-enoyl, n-C14:1) [cytosol] => ADP [cytosol] + H+ [cytosol] + Phosphate [cytosol] + Phosphatidylethanolamine (ditetradec-7-enoyl, n-C14:1) [periplasm] | several | - | CBK63456_1 or CBK65080_1 | -
Phosphatidylethanolamine transport via ABC system (n-C16:0, periplasm) | ATP [cytosol] + H2O [cytosol] + Phosphatidylethanolamine (dihexadecanoyl, n-C16:0) [cytosol] => ADP [cytosol] + H+ [cytosol] + Phosphate [cytosol] + Phosphatidylethanolamine (dihexadecanoyl, n-C16:0) [periplasm] | several | - | CBK63056_1 or CBK63456_1 or CBK65080_1 | -
Phosphatidylethanolamine transport via ABC system (n-C16:1, periplasm) | ATP [cytosol] + H2O [cytosol] + Phosphatidylethanolamine (dihexadec-9enoyl, n-C16:1) [cytosol] => ADP [cytosol] + H+ [cytosol] + Phosphate [cytosol] + Phosphatidylethanolamine (dihexadec-9enoyl, n-C16:1) [periplasm] | several | - | CBK63056_1 or CBK63456_1 or CBK65080_1 | -
Phosphatidylethanolamine transport via ABC system (n-C18:0, periplasm) | ATP [cytosol] + H2O [cytosol] + Phosphatidylethanolamine (dioctadecanoyl, n-C18:0) [cytosol] => ADP [cytosol] + H+ [cytosol] + Phosphate [cytosol] + Phosphatidylethanolamine (dioctadecanoyl, n-C18:0) [periplasm] | several | - | CBK63056_1 or CBK63456_1 or CBK65080_1 | -
Phosphatidylethanolamine transport via ABC system (n-C18:1, periplasm) | ATP [cytosol] + H2O [cytosol] + Phosphatidylethanolamine (dioctadec-11-enoyl, n-C18:1) [cytosol] => ADP [cytosol] + H+ [cytosol] + Phosphate [cytosol] + Phosphatidylethanolamine (dioctadec-11-enoyl, n-C18:1) [periplasm] | several | - | CBK63056_1 or CBK63456_1 or CBK65080_1 | -
Phosphatidylglycerol transport via ABC system (n-C12:0, periplasm) | ATP [cytosol] + H2O [cytosol] + Phosphatidylglycerol (didodecanoyl, n-C12:0) [cytosol] => ADP [cytosol] + H+ [cytosol] + Phosphate [cytosol] + Phosphatidylglycerol (didodecanoyl, n-C12:0) [periplasm] | several | - | CBK63456_1 or CBK65080_1 | -
Phosphatidylglycerol transport via ABC system (n-C14:0, periplasm) | ATP [cytosol] + H2O [cytosol] + Phosphatidylglycerol (ditetradecanoyl, n-C14:0) [cytosol] => ADP [cytosol] + H+ [cytosol] + Phosphate [cytosol] + Phosphatidylglycerol (ditetradecanoyl, n-C14:0) [periplasm] | several | - | CBK63456_1 or CBK65080_1 | -
Phosphatidylglycerol transport via ABC system (n-C14:1, periplasm) | ATP [cytosol] + H2O [cytosol] + Phosphatidylglycerol (ditetradec-7-enoyl, n-C14:1) [cytosol] => ADP [cytosol] + H+ [cytosol] + Phosphate [cytosol] + Phosphatidylglycerol (ditetradec-7-enoyl, n-C14:1) [periplasm] | several | - | CBK63456_1 or CBK65080_1 | -
Phosphatidylglycerol transport via ABC system (n-C16:0, periplasm) | ATP [cytosol] + H2O [cytosol] + Phosphatidylglycerol (dihexadecanoyl, n-C16:0) [cytosol] => ADP [cytosol] + H+ [cytosol] + Phosphate [cytosol] + Phosphatidylglycerol (dihexadecanoyl, n-C16:0) [periplasm] | several | - | CBK63456_1 or CBK65080_1 | -
Phosphatidylglycerol transport via ABC system (n-C16:1, periplasm) | ATP [cytosol] + H2O [cytosol] + Phosphatidylglycerol (dihexadec-9-enoyl, n-C16:1) [cytosol] => ADP [cytosol] + H+ [cytosol] + Phosphate [cytosol] + Phosphatidylglycerol (dihexadec-9-enoyl, n-C16:1) [periplasm] | several | - | CBK63456_1 or CBK65080_1 | -
Phosphatidylglycerol transport via ABC system (n-C18:0, periplasm) | ATP [cytosol] + H2O [cytosol] + Phosphatidylglycerol (dioctadecanoyl, n-C18:0) [cytosol] => ADP [cytosol] + H+ [cytosol] + Phosphate [cytosol] + Phosphatidylglycerol (dioctadecanoyl, n-C18:0) [periplasm] | several | - | CBK63456_1 or CBK65080_1 | -
Phosphatidylglycerol transport via ABC system (n-C18:1, periplasm) | ATP [cytosol] + H2O [cytosol] + Phosphatidylglycerol (dioctadec-11-enoyl, n-C18:1) [cytosol] => ADP [cytosol] + H+ [cytosol] + Phosphate [cytosol] + Phosphatidylglycerol (dioctadec-11-enoyl, n-C18:1) [periplasm] | several | - | CBK63456_1 or CBK65080_1 | -
Inorganic diphosphatase (one proton translocation) (periplasm) | H2O [cytosol] + Diphosphate [cytosol] => 2 Phosphate [cytosol] + H+ [periplasm] | several | 3.6.1.1 | CBK63080_1 | -
L-Prolinylglycine (Pro-Gly) transport via ABC system (periplasm) | ATP [cytosol] + H2O [cytosol] + L-Prolinylglycine [periplasm] => ADP [cytosol] + H+ [cytosol] + Phosphate [cytosol] + L-Prolinylglycine [cytosol] | several | - | - | -
Salmochelin S4 transport via ABC system periplasm | ATP [cytosol] + H2O [cytosol] + Salmochelin-S4 [cytosol] => ADP [cytosol] + H+ [cytosol] + Phosphate [cytosol] + Salmochelin-S4 [periplasm] | several | - | CBK63056_1 | -
D-tartrate transport via proton symport (3 H) (periplasm) | 3 H+ [periplasm] + D-tartrate [periplasm] => 3 H+ [cytosol] + D-tartrate [cytosol] | several | - | - | -
Thymidine transport in via proton symport (periplasm) | H+ [periplasm] + Thymidine [periplasm] <=> H+ [cytosol] + Thymidine [cytosol] | several | - | CBK64811_1 | -
Uridine transport in via proton symport (periplasm) | H+ [periplasm] + Uridine [periplasm] <=> H+ [cytosol] + Uridine [cytosol] | several | - | CBK64811_1 | -
Xanthosine transport via proton symport (periplasm) | H+ [periplasm] + Xanthosine [periplasm] <=> H+ [cytosol] + Xanthosine [cytosol] | several | - | CBK64811_1 | -
D-xylose transport in via proton symport (periplasm) | H+ [periplasm] + D-Xylose [periplasm] => H+ [cytosol] + D-Xylose [cytosol] | several | - | CBK63535_1 or CBK63897_1 | -
L-cysteine uptake via ABC system (periplasm) | ATP [cytosol] + H2O [cytosol] + L-Cysteine [periplasm] => ADP [cytosol] + L-Cysteine [cytosol] + H+ [cytosol] + Phosphate [cytosol] | several | 3.6.3.21 | - | -
L-cysteine export via facilitated transport | L-Cysteine [cytosol] => L-Cysteine [periplasm] | several | - | CBK62929_1 | -
Melibiose transport in via symport (periplasm) | H+ [periplasm] + Melibiose [periplasm] => H+ [cytosol] + Melibiose [cytosol] | several | - | - | -
Melibiose transport in via antiport (periplasm) | Melibiose [cytosol] + H+ [periplasm] => H+ [cytosol] + Melibiose [periplasm] | several | - | CBK64691_1 | -